# Biosynthesis of amino acids - Candidatus Arsenophonus nilaparvatae HZAU 001
KEGG pathway aniv01230
Organism: Candidatus Arsenophonus nilaparvatae HZAU 001
Derived from the reference map by orthology, which does not show that the pathway is active here.
Only part of this genome's gene assignments is listed here.
Class: Pathway map

This map presents a modular architecture of the biosynthesis pathways of twenty amino acids, which may be viewed as consisting of the core part and its extensions. The core part is the KEGG module for conversion of three-carbon compounds from glyceraldehyde-3P to pyruvate, together with the pathways around serine and glycine. This KEGG module is the most conserved one in the KEGG MODULE database and is found in almost all the completely sequenced genomes. The extensions are the pathways containing the reaction modules RM001, RM033, RM032, and RM002 for biosynthesis of branched-chain amino acids (left) and basic amino acids (bottom), and the pathways for biosynthesis of histidine and aromatic amino acids (top right). It is interesting to note that the so-called essential amino acids that cannot be synthesized in human and other organisms generally appear in these extensions. Furthermore, the bottom extension of basic amino acids appears to be most divergent containing multiple pathways for lysine biosynthesis and multiple gene sets for arginine biosynthesis.

## Reactions
* L-Aspartate => 4-Phospho-L-aspartate. ATP + L-Aspartate <=> ADP + 4-Phospho-L-aspartate (R00480, EC 2.7.2.4). Catalysed by bifunctional aspartokinase / homoserine dehydrogenase 1: thrA (WH390_08515).
* (2S,4S)-4-Hydroxy-2,3,4,5-tetrahydrodipicolinate => 2,3,4,5-Tetrahydrodipicolinate. 2,3,4,5-Tetrahydrodipicolinate + NAD+ + H2O <=> (2S,4S)-4-Hydroxy-2,3,4,5-tetrahydrodipicolinate + NADH + H+ (R04198, EC 1.17.1.8). Catalysed by 4-hydroxy-tetrahydrodipicolinate reductase: dapB (WH390_08425).
* (2S,4S)-4-Hydroxy-2,3,4,5-tetrahydrodipicolinate => 2,3,4,5-Tetrahydrodipicolinate. 2,3,4,5-Tetrahydrodipicolinate + NADP+ + H2O <=> (2S,4S)-4-Hydroxy-2,3,4,5-tetrahydrodipicolinate + NADPH + H+ (R04199, EC 1.17.1.8). Catalysed by 4-hydroxy-tetrahydrodipicolinate reductase: dapB.
* LL-2,6-Diaminoheptanedioate <=> meso-2,6-Diaminoheptanedioate (R02735, EC 5.1.1.7). Catalysed by diaminopimelate epimerase: dapF (WH390_10880).
* 2,3,4,5-Tetrahydrodipicolinate => N-Succinyl-2-L-amino-6-oxoheptanedioate. Succinyl-CoA + 2,3,4,5-Tetrahydrodipicolinate + H2O <=> CoA + N-Succinyl-2-L-amino-6-oxoheptanedioate (R04365, EC 2.3.1.117). Catalysed by 2,3,4,5-tetrahydropyridine-2,6-dicarboxylate N-succinyltransferase: dapD (WH390_09445).
* L-Aspartate 4-semialdehyde => L-Homoserine. L-Homoserine + NAD+ <=> L-Aspartate 4-semialdehyde + NADH + H+ (R01773, EC 1.1.1.3). Catalysed by bifunctional aspartokinase / homoserine dehydrogenase 1: thrA.
* L-Aspartate 4-semialdehyde => L-Homoserine. L-Homoserine + NADP+ <=> L-Aspartate 4-semialdehyde + NADPH + H+ (R01775, EC 1.1.1.3). Catalysed by bifunctional aspartokinase / homoserine dehydrogenase 1: thrA.
* 2-Dehydro-3-deoxy-D-arabino-heptonate 7-phosphate => 3-Dehydroquinate. 2-Dehydro-3-deoxy-D-arabino-heptonate 7-phosphate <=> 3-Dehydroquinate + Orthophosphate (R03083, EC 4.2.3.4). Catalysed by 3-dehydroquinate synthase: aroB (WH390_09235).
* Glycerone phosphate <=> D-Glyceraldehyde 3-phosphate. D-Glyceraldehyde 3-phosphate <=> Glycerone phosphate (R01015, EC 5.3.1.1). Catalysed by triosephosphate isomerase (TIM): tpiA (WH390_13615).
* 3-Phospho-D-glycerate <=> 2-Phospho-D-glycerate. 2-Phospho-D-glycerate <=> 3-Phospho-D-glycerate (R01518, EC 5.4.2.11). Catalysed by 2,3-bisphosphoglycerate-dependent phosphoglycerate mutase: gpmA (WH390_12165).
* Phosphoenolpyruvate => Pyruvate. ATP + Pyruvate <=> ADP + Phosphoenolpyruvate (R00200, EC 2.7.1.40). Catalysed by pyruvate kinase: pyk (WH390_05845), pykF (WH390_06825).
* L-Threonine => 2-Oxobutanoate. L-Threonine <=> 2-Oxobutanoate + Ammonia (R00996, EC 4.3.1.19). Catalysed by threonine dehydratase: ilvA (WH390_11045).
* L-Methionine => S-Adenosyl-L-methionine. Orthophosphate + Diphosphate + S-Adenosyl-L-methionine <=> ATP + L-Methionine + H2O (R00177, EC 2.5.1.6). Catalysed by S-adenosylmethionine synthetase: metK (WH390_04350).
* S-Adenosyl-L-homocysteine => S-Ribosyl-L-homocysteine. S-Adenosyl-L-homocysteine + H2O <=> S-Ribosyl-L-homocysteine + Adenine (R00194, EC 3.2.2.9). Catalysed by adenosylhomocysteine nucleosidase: mtnN (WH390_00745).
* O-Phospho-L-serine => L-Serine. O-Phospho-L-serine + H2O <=> L-Serine + Orthophosphate (R00582, EC 3.1.3.3). Catalysed by phosphoserine phosphatase: serB (WH390_08575).
* L-Serine => Pyruvate. L-Serine <=> Pyruvate + Ammonia (R00220, EC 4.3.1.19). Catalysed by threonine dehydratase: ilvA.

## Modules complete in this genome
* Isoleucine biosynthesis, threonine => 2-oxobutanoate => isoleucine (M00570)
